Cardiolipin Biosynthesis CL(i-12:0/i-20:0/i-18:0/i-21:0) (SMP0053877, PW054785)

Organism: Homo sapiens
Category: Disease

Description:
Cardiolipin (CL) is an important component of the inner mitochondrial membrane where it constitutes about 20% of the total lipid composition. It is essential for the optimal function of numerous enzymes that are involved in mitochondrial energy metabolism. (Wikipedia) Cardiolipin biosynthesis occurs mainly in the mitochondria, but there also exists an alternative synthesis route for CDP-diacylglycerol that takes place in the endoplasmic reticulum. This second route may supplement this pathway. All membrane-localized enzymes are coloured dark green in the image. First, dihydroxyacetone phosphate (or glycerone phosphate) from glycolysis is used by the cytosolic enzyme glycerol-3-phosphate dehydrogenase [NAD(+)] to synthesize sn-glycerol 3-phosphate. Second, the mitochondrial outer membrane enzyme glycerol-3-phosphate acyltransferase esterifies an acyl-group to the sn-1 position of sn-glycerol 3-phosphate to form 1-acyl-sn-glycerol 3-phosphate (lysophosphatidic acid or LPA). Third, the enzyme 1-acyl-sn-glycerol-3-phosphate acyltransferase converts LPA into phosphatidic acid (PA or 1,2-diacyl-sn-glycerol 3-phosphate) by esterifying an acyl-group to the sn-2 position of the glycerol backbone. PA is then transferred to the inner mitochondrial membrane to continue cardiolipin synthesis. Fourth, magnesium-dependent phosphatidate cytidylyltransferase catalyzes the conversion of PA into CDP-diacylglycerol. Fifth, CDP-diacylglycerol--glycerol-3-phosphate 3-phosphatidyltransferase synthesizes phosphatidylglycerophosphate (PGP). Sixth, phosphatidylglycerophosphatase and protein-tyrosine phosphatase dephosphorylates PGP to form phosphatidylglycerol (PG). Last, cardiolipin synthase catalyzes the synthesis of cardiolipin by transferring a phosphatidyl group from a second CDP-diacylglycerol to PG. It requires a divalent metal cation cofactor. Newly synthesized cardiolipins undergo remodeling, a process carried out by the enzyme tafazzin. A mutated tafazzin gene disrupts this post-synthetic remodeling and causes Barth syndrome (BTHS), an X-linked human disease (PMID: 16973164). BTHS patients seem to lack acyl specificity and consequently, many potential cardiolipin species can exist (PMID: 16226238).

Reactions and transport:
1. NADH + Dihydroxyacetone phosphate + Hydrogen Ion => NAD + Glycerol 3-phosphate; catalyst: Glycerol-3-phosphate dehydrogenase [NAD(+)], cytoplasmic (GPD1)
2. Isododecanoyl-CoA + Glycerol 3-phosphate => Coenzyme A + LPA(i-12:0/0:0); catalyst: Glycerol-3-phosphate acyltransferase 1, mitochondrial (GPAM)
3. LPA(i-12:0/0:0) + Isoeicosanoyl-CoA => Coenzyme A + PA(i-12:0/i-20:0); catalyst: 1-acyl-sn-glycerol-3-phosphate acyltransferase epsilon (AGPAT5)
4. Cytidine triphosphate + PA(i-12:0/i-20:0) => CDP-DG(i-12:0/i-20:0) + Pyrophosphate; catalyst: Phosphatidate cytidylyltransferase 2 (CDS2); EC 2.7.7.41
5. CDP-DG(i-12:0/i-20:0) + Glycerol 3-phosphate => Cytidine monophosphate + PGP(i-12:0/i-20:0); catalyst: CDP-diacylglycerol--glycerol-3-phosphate 3-phosphatidyltransferase, mitochondrial (PGS1); EC 2.7.8.5
6. Water + PGP(i-12:0/i-20:0) => Phosphate + PG(i-12:0/i-20:0); catalyst: Phosphatidylglycerophosphatase and protein-tyrosine phosphatase 1 (PTPMT1)
7. CDP-DG(i-18:0/i-21:0) + PG(i-12:0/i-20:0) => Cytidine monophosphate + CL(i-12:0/i-20:0/i-18:0/i-21:0); catalyst: Cardiolipin synthase (CRLS1)

Linked pathways:
Glycolysis via Dihydroxyacetone phosphate

Proteins:
Phosphatidate cytidylyltransferase 2 (CDS2, O95674); Cardiolipin synthase (CRLS1, Q9UJA2); CDP-diacylglycerol--glycerol-3-phosphate 3-phosphatidyltransferase, mitochondrial (PGS1, Q32NB8); Glycerol-3-phosphate acyltransferase 1, mitochondrial (GPAM, Q9HCL2); Glycerol-3-phosphate dehydrogenase [NAD(+)], cytoplasmic (GPD1, P21695); Phosphatidylglycerophosphatase and protein-tyrosine phosphatase 1 (PTPMT1, Q8WUK0); 1-acyl-sn-glycerol-3-phosphate acyltransferase epsilon (AGPAT5, Q9NUQ2)

Metabolites:
CDP-DG(i-12:0/i-20:0); CDP-DG(i-18:0/i-21:0); CL(i-12:0/i-20:0/i-18:0/i-21:0); Coenzyme A; Cytidine monophosphate; Cytidine triphosphate; Dihydroxyacetone phosphate; Glycerol 3-phosphate; Hydrogen Ion; Isododecanoyl-CoA; Isoeicosanoyl-CoA; LPA(i-12:0/0:0); NAD; NADH; PA(i-12:0/i-20:0); PG(i-12:0/i-20:0); PGP(i-12:0/i-20:0); Phosphate; Pyrophosphate; Water

References:
PMID 16678169, PMID 21173190, PMID 22409430, PMID 18238778, PMID 16460752, PMID 24549054, PMID 7772607, PMID 14702039, PMID 17974005